One subsystem of S1SBMLmodel (Benjamin-Reyes-S/MitoCore-curation-workflow), a genome-scale metabolic model of Homo sapiens: 15 reactions and 12 genes.

1. FACOAL160i ATP + Hexadecanoic acid + CoA --> AMP + Palmitoyl-CoA + Diphosphate, EC 6.2.1.3
   ATP [cytosol] + CoA [cytosol] + Hexadecanoic acid [cytosol] + 16.7918 prot_pool pseudometabolite for unmeasured proteins [autoPACMEN] -> AMP [cytosol] + Diphosphate [cytosol] + Palmitoyl-CoA [cytosol] + arm reaction metabolite for splitting of FACOAL160i [sMOMENT]
   Genes: ACSL6 or ACSBG2
   KEGG R01280

2. C160CPT1 Palmitoyl-CoA + L-Carnitine --> CoA + L-Palmitoylcarnitine, EC 2.3.1.21
   Palmitoyl-CoA + L-Carnitine -> CoA + L-Palmitoylcarnitine  (cytosol)
   Genes: CPT1B
   KEGG R01923

3. C160CPT1 Palmitoyl-CoA + L-Carnitine --> CoA + L-Palmitoylcarnitine, EC 2.3.1.21
   CoA + L-Palmitoylcarnitine -> Palmitoyl-CoA + L-Carnitine  (cytosol)
   Genes: CPT1B
   KEGG R01923

4. r2435 carnitine carrier - Carnitine out, acyl carnitine in
   L-Carnitine [cytosol] + L-Palmitoylcarnitine [mitochondrion] -> L-Carnitine [mitochondrion] + L-Palmitoylcarnitine [cytosol]
   Genes: SLC25A20

5. r2435 carnitine carrier - Carnitine out, acyl carnitine in
   L-Carnitine [mitochondrion] + L-Palmitoylcarnitine [cytosol] -> L-Carnitine [cytosol] + L-Palmitoylcarnitine [mitochondrion]
   Genes: SLC25A20

6. C160CPT2 CoA + L-Palmitoylcarnitine --> Palmitoyl-CoA + L-Carnitine, EC 2.3.1.21
   CoA + L-Palmitoylcarnitine -> Palmitoyl-CoA + L-Carnitine  (mitochondrion)
   Genes: CPT2
   KEGG R01923

7. C160CPT2 CoA + L-Palmitoylcarnitine --> Palmitoyl-CoA + L-Carnitine, EC 2.3.1.21
   Palmitoyl-CoA + L-Carnitine -> CoA + L-Palmitoylcarnitine  (mitochondrion)
   Genes: CPT2
   KEGG R01923

8. FACOAL160i ATP + Hexadecanoic acid + CoA --> AMP + Palmitoyl-CoA + Diphosphate, EC 6.2.1.3
   ATP [cytosol] + CoA [cytosol] + Hexadecanoic acid [cytosol] + 0.225836 Pseudo-metabolite of protein ENSG00000151726 [sMOMENT] + 17.6023 prot_pool pseudometabolite for unmeasured proteins [autoPACMEN] -> AMP [cytosol] + Diphosphate [cytosol] + Palmitoyl-CoA [cytosol] + arm reaction metabolite for splitting of FACOAL160i [sMOMENT]
   Genes: ACSL1
   KEGG R01280

9. FACOAL160i ATP + Hexadecanoic acid + CoA --> AMP + Palmitoyl-CoA + Diphosphate, EC 6.2.1.3
   ATP [cytosol] + CoA [cytosol] + Hexadecanoic acid [cytosol] + 0.225836 Pseudo-metabolite of protein ENSG00000123983 [sMOMENT] + 18.1617 prot_pool pseudometabolite for unmeasured proteins [autoPACMEN] -> AMP [cytosol] + Diphosphate [cytosol] + Palmitoyl-CoA [cytosol] + arm reaction metabolite for splitting of FACOAL160i [sMOMENT]
   Genes: ACSL3
   KEGG R01280

10. FACOAL160i ATP + Hexadecanoic acid + CoA --> AMP + Palmitoyl-CoA + Diphosphate, EC 6.2.1.3
   ATP [cytosol] + CoA [cytosol] + Hexadecanoic acid [cytosol] + 0.225836 Pseudo-metabolite of protein ENSG00000068366 [sMOMENT] + 17.8835 prot_pool pseudometabolite for unmeasured proteins [autoPACMEN] -> AMP [cytosol] + Diphosphate [cytosol] + Palmitoyl-CoA [cytosol] + arm reaction metabolite for splitting of FACOAL160i [sMOMENT]
   Genes: ACSL4
   KEGG R01280

11. FACOAL160i ATP + Hexadecanoic acid + CoA --> AMP + Palmitoyl-CoA + Diphosphate, EC 6.2.1.3
   ATP [cytosol] + CoA [cytosol] + Hexadecanoic acid [cytosol] + 0.225836 Pseudo-metabolite of protein ENSG00000103740 [sMOMENT] + 18.3582 prot_pool pseudometabolite for unmeasured proteins [autoPACMEN] -> AMP [cytosol] + Diphosphate [cytosol] + Palmitoyl-CoA [cytosol] + arm reaction metabolite for splitting of FACOAL160i [sMOMENT]
   Genes: ACSBG1
   KEGG R01280

12. FACOAL160i ATP + Hexadecanoic acid + CoA --> AMP + Palmitoyl-CoA + Diphosphate, EC 6.2.1.3
   ATP [cytosol] + CoA [cytosol] + Hexadecanoic acid [cytosol] + 0.225836 Pseudo-metabolite of protein ENSG00000197142 [sMOMENT] + 17.1615 prot_pool pseudometabolite for unmeasured proteins [autoPACMEN] -> AMP [cytosol] + Diphosphate [cytosol] + Palmitoyl-CoA [cytosol] + arm reaction metabolite for splitting of FACOAL160i [sMOMENT]
   Genes: ACSL5
   KEGG R01280

13. PPA Pyrophosphate+H2O-->2Orthophosphate, EC 3.6.1.1
   H2O [cytosol] + Diphosphate [cytosol] + 0.0019425 Pseudo-metabolite of protein ENSG00000180817 [sMOMENT] + 0.0634421 prot_pool pseudometabolite for unmeasured proteins [autoPACMEN] -> H [cytosol] + 2 Orthophosphate [cytosol]
   Genes: PPA1
   KEGG R00004

14. PPAm Pyrophosphate+H2O-->2Orthophosphate, EC 3.6.1.1
   H2O [mitochondrion] + Diphosphate [mitochondrion] + 0.0019425 Pseudo-metabolite of protein ENSG00000138777 [sMOMENT] + 0.0736597 prot_pool pseudometabolite for unmeasured proteins [autoPACMEN] -> H [mitochondrion] + 2 Orthophosphate [mitochondrion]
   Genes: PPA2
   KEGG R00004

15. PPAm Pyrophosphate+H2O-->2Orthophosphate, EC 3.6.1.1
   H [mitochondrion] + 2 Orthophosphate [mitochondrion] + 0.0030292 Pseudo-metabolite of protein ENSG00000138777 [sMOMENT] + 0.114867 prot_pool pseudometabolite for unmeasured proteins [autoPACMEN] -> H2O [mitochondrion] + Diphosphate [mitochondrion]
   Genes: PPA2
   KEGG R00004

Subsystem: Carnitine shuttle